Gut microbiome atlas model msp_0390: Glyoxylate and dicarboxylate metabolism
Organism: Bacteroides sp. CAG:1076 (metagenomic species pangenome msp_0390)
7 reactions.
The model file names no subsystems; reactions are grouped by the subsystem or pathway that their identifiers have in BiGG, VMH, KEGG or MetaCyc, so a group may be only a fragment of its pathway.

1. 4-Hydroxy-2-oxoglutarate glyoxylate-lyase, EC 4.1.3.16, 4.1.1.3, 4.1.2.14
   4-Hydroxy-2-oxoglutarate -> Pyruvate + Glyoxalate  (cytosol)

2. Glycolate:NAD+ oxidoreductase, EC 1.1.1.26, 1.1.1.29
   NADH + Glyoxalate + H+ -> NAD + Glycolate  (cytosol)

3. (S)-2-Hydroxy-acid:oxygen 2-oxidoreductase, EC 1.1.3.15
   O2 + Glycolate -> H2O2 + Glyoxalate  (cytosol)

4. glycine synthase, EC 2.1.2.10
   NAD + Glycine + Tetrahydrofolate <-> NADH + CO2 + NH3 + 5-10-Methylenetetrahydrofolate  (cytosol)

5. glycolaldehyde:NAD+ oxidoreductase, EC 1.2.1.21
   H2O + NAD + Glycolaldehyde -> NADH + 2 H+ + Glycolate  (cytosol)

6. 2-Phosphoglycolate phosphohydrolase, EC 3.1.3.18
   H2O + 2-Phosphoglycolate -> Phosphate + H+ + Glycolate  (cytosol)

7. L-Glutamate:ferredoxin oxidoreductase (transaminating), EC 1.4.7.1
   2-Oxoglutarate + L-Glutamine + 2 H+ + 2 Reducedferredoxin -> 2 L-Glutamate + 2 Oxidizedferredoxin  (cytosol)